Glycolysis / Gluconeogenesis in Shigella flexneri 2a str. 2457T
Subsystem of Shigella flexneri 2a str. 2457T (ModelSEED/ProjectNotebooks), a genome-scale metabolic model of Shigella flexneri 2a str. 2457T. It holds 17 reactions and 28 genes.
The model file names no subsystems; reactions are grouped by the subsystem or pathway that their identifiers have in BiGG, VMH, KEGG or MetaCyc, so a group may be only a fragment of its pathway.

- Glyceraldehyde3-phosphate + Phosphate + NAD <=> NADH + 1,3-Bisphospho-D-glycerate in the cytosol. D-Glyceraldehyde-3-phosphate:NAD+ oxidoreductase(phosphorylating) (EC 1.2.1.12, 1.2.1.59), encoded by peg_1388.
- H+ + 3-Phosphoglycerate + ATP <=> 1,3-Bisphospho-D-glycerate + ADP in the cytosol. ATP:3-phospho-D-glycerate 1-phosphotransferase (EC 2.7.2.3), encoded by peg_2663.
- Acetyl-CoA + Dihydrolipoamide <=> S-Acetyldihydrolipoamide + CoA in the cytosol. acetyl-CoA:enzyme N6-(dihydrolipoyl)lysine S-acetyltransferase (EC 2.3.1.12), encoded by peg_110.
- 2-Hydroxyethyl-ThPP + Lipoamide <=> S-Acetyldihydrolipoamide + TPP in the cytosol. 2-(alpha-Hydroxyethyl)thiamine diphosphate:lipoamide (EC 1.2.4.1), encoded by peg_109.
- TPP + H+ + Pyruvate => CO2 + 2-Hydroxyethyl-ThPP in the cytosol. pyruvate:thiamin diphosphate acetaldehydetransferase (EC 1.2.4.1, 2.2.1.6, 4.1.1.1), encoded by peg_3412 or peg_3413 or peg_3363 or peg_3364 or peg_109 or peg_72 or peg_71.
- Ethanol + NAD <=> NADH + Acetaldehyde + H+ in the cytosol. Ethanol:NAD+ oxidoreductase (EC 1.1.1.1, 1.1.1.71), encoded by peg_1189 or peg_3562 or peg_3013 or peg_1654 or peg_3878.
- Glyceraldehyde3-phosphate <=> Glycerone-phosphate in the cytosol. D-Glyceraldehyde-3-phosphate ketol-isomerase (EC 5.3.1.1), encoded by peg_3216.
- Pyruvate + ATP <=> Phosphoenolpyruvate + ADP in the cytosol. ATP:pyruvate O2-phosphotransferase (EC 2.7.1.40), encoded by peg_1619 or peg_1694.
- 2-Phospho-D-glycerate <=> Phosphoenolpyruvate + H2O in the cytosol. 2-Phospho-D-glycerate hydro-lyase (EC 4.2.1.11), encoded by peg_2555.
- Salicin-6P + H2O <=> Saligenin + beta-D-Glucose 6-phosphate in the cytosol. Salicin 6-phosphate glucohydrolase (EC 3.2.1.86), encoded by peg_3465 or peg_2641.
- H2O + Arbutin-6P <=> Quinol + beta-D-Glucose 6-phosphate in the cytosol. Arbutin 6-phosphate glucohydrolase (EC 3.2.1.86), encoded by peg_3465 or peg_2641.
- beta-D-Glucose 6-phosphate <=> D-fructose-6-phosphate in the cytosol. beta-D-Glucose 6-phosphate ketol-isomerase (EC 5.3.1.9), encoded by peg_3045.
- D-glucose-6-phosphate <=> beta-D-Glucose 6-phosphate in the cytosol. alpha-D-Glucose 6-phosphate ketol-isomerase (EC 5.1.3.15, 5.3.1.9), encoded by peg_3045.
- beta-D-Glucose + ATP <=> ADP + beta-D-Glucose 6-phosphate in the cytosol. ATP:D-glucose 6-phosphotransferase (EC 2.7.1.1, 2.7.1.2), encoded by peg_2221.
- 2-Phospho-D-glycerate <=> 3-Phosphoglycerate in the cytosol. 2-Phospho-D-glycerate 2,3-phosphomutase (EC 5.4.2.1, 5.4.2.11, 5.4.2.12), encoded by peg_518 or peg_3541 or peg_4060.
- H+ + Oxaloacetate + ATP => CO2 + Phosphoenolpyruvate + ADP in the cytosol. ATP:oxaloacetate carboxy-lyase (transphosphorylating) (EC 4.1.1.49), encoded by peg_3743.
- D-Glucose <=> beta-D-Glucose in the cytosol. alpha-D-Glucose 1-epimerase (EC 5.1.3.3), encoded by peg_517.

Genes: peg_1388, peg_110, peg_1189, peg_3562, peg_3013, peg_1654, peg_3878, peg_3216, peg_1619, peg_1694, peg_109, peg_3465, peg_2641, peg_3045, peg_2555, peg_3412, peg_3413, peg_3363, peg_3364, peg_72, peg_71, peg_2663, peg_518, peg_3541, peg_4060, peg_3743, peg_2221, peg_517